One subsystem of EMBL GEMs Staphylococcus vitulinus F1028, a genome-scale metabolic model of Staphylococcus vitulinus F1028: 22 reactions and 22 genes.
The model file names no subsystems; reactions are grouped by the subsystem or pathway that their identifiers have in BiGG, VMH, KEGG or MetaCyc, so a group may be only a fragment of its pathway.

1. Phosphoribosylaminoimidazole carboxylase (mutase rxn), EC 5.4.99.18
   5-amino-1-(5-phospho-D-ribosyl)imidazole-4-carboxylate ⇌ 5-phosphoribosyl-5-carboxyaminoimidazole  (cytosol)
   Genes: purE

2. Aspartate carbamoyltransferase, EC 2.1.3.2
   L-Aspartate + Carbamoyl phosphate → N-Carbamoyl-L-aspartate + H+ + Phosphate  (cytosol)
   Genes: I6J10_RS03115

3. Dihydroorotase, EC 3.5.2.3
   (S)-Dihydroorotate + H2O ⇌ N-Carbamoyl-L-aspartate + H+  (cytosol)
   Genes: WP_016911060.1

4. CTP synthase (glutamine), EC 6.3.4.2
   ATP + L-Glutamine + H2O + UTP → ADP + CTP + L-Glutamate + 2 H+ + Phosphate  (cytosol)
   Genes: WP_016911000.1 or I6J10_RS07995

5. Dihydoorotic acid dehydrogenase  irreversible, EC 1.3.99.11
   (S)-Dihydroorotate + O2 → Hydrogen peroxide + Orotate  (cytosol)
   Genes: I6J10_RS03140 and WP_016911057.1

6. Orotate phosphoribosyltransferase, EC 2.4.2.10
   Orotidine 5'-phosphate + Diphosphate ⇌ Orotate + 5-Phospho-alpha-D-ribose 1-diphosphate  (cytosol)
   Genes: WP_016911054.1

7. Glutamine phosphoribosyldiphosphate amidotransferase, EC 2.4.2.14
   L-Glutamine + H2O + 5-Phospho-alpha-D-ribose 1-diphosphate → L-Glutamate + Diphosphate + 5-Phospho-beta-D-ribosylamine  (cytosol)
   Genes: purF

8. Phosphoribosylglycinamide synthase, EC 6.3.4.13
   ATP + Glycine + 5-Phospho-beta-D-ribosylamine ⇌ ADP + N1-(5-Phospho-D-ribosyl)glycinamide + H+ + Phosphate  (cytosol)

9. Phosphoribosylglycinamide formyltransferase, EC 2.1.2.2
   10-Formyltetrahydrofolate + N1-(5-Phospho-D-ribosyl)glycinamide ⇌ N2-Formyl-N1-(5-phospho-D-ribosyl)glycinamide + H+ + 5,6,7,8-Tetrahydrofolate  (cytosol)
   Genes: purN

10. Phosphoribosylformylglycinamidine synthase, EC 6.3.5.3
   ATP + N2-Formyl-N1-(5-phospho-D-ribosyl)glycinamide + L-Glutamine + H2O → ADP + 2-(Formamido)-N1-(5-phospho-D-ribosyl)acetamidine + L-Glutamate + H+ + Phosphate  (cytosol)
   Genes: purS and purQ and purL

11. Phosphoribosylaminoimidazole synthase, EC 6.3.3.1
   ATP + 2-(Formamido)-N1-(5-phospho-D-ribosyl)acetamidine → ADP + 5-amino-1-(5-phospho-D-ribosyl)imidazole + 2 H+ + Phosphate  (cytosol)
   Genes: WP_016912090.1

12. Phosphoribosylaminoimidazole carboxylase, EC 6.3.4.18
   5-amino-1-(5-phospho-D-ribosyl)imidazole + ATP + Bicarbonate → 5-phosphoribosyl-5-carboxyaminoimidazole + ADP + H+ + Phosphate  (cytosol)
   Genes: WP_016912084.1

13. Phosphoribosylaminoimidazolecarboxamide formyltransferase, EC 2.1.2.3
   10-Formyltetrahydrofolate + 5-Amino-1-(5-Phospho-D-ribosyl)imidazole-4-carboxamide ⇌ 5-Formamido-1-(5-phospho-D-ribosyl)imidazole-4-carboxamide + 5,6,7,8-Tetrahydrofolate  (cytosol)
   Genes: purH

14. IMP cyclohydrolase, EC 3.5.4.10
   H2O + IMP ⇌ 5-Formamido-1-(5-phospho-D-ribosyl)imidazole-4-carboxamide  (cytosol)
   Genes: purH

15. Orotidine-5'-phosphate decarboxylase, EC 4.1.1.23
   H+ + Orotidine 5'-phosphate → CO2 + UMP  (cytosol)
   Genes: WP_016911055.1

16. Phosphoribosylaminoimidazolesuccinocarboxamide synthase, EC 6.3.2.6
   5-amino-1-(5-phospho-D-ribosyl)imidazole-4-carboxylate + L-Aspartate + ATP → (S)-2-[5-Amino-1-(5-phospho-D-ribosyl)imidazole-4-carboxamido]succinate + ADP + H+ + Phosphate  (cytosol)
   Genes: WP_016912085.1

17. Adenylosuccinate lyase, EC 4.3.2.2
   (S)-2-[5-Amino-1-(5-phospho-D-ribosyl)imidazole-4-carboxamido]succinate ⇌ 5-Amino-1-(5-Phospho-D-ribosyl)imidazole-4-carboxamide + Fumarate  (cytosol)

18. Adenylsuccinate lyase, EC 4.3.2.2
   N6-(1,2-Dicarboxyethyl)-AMP ⇌ AMP + Fumarate  (cytosol)

19. Adenylosuccinate synthase, EC 6.3.4.4
   L-Aspartate + GTP + IMP → N6-(1,2-Dicarboxyethyl)-AMP + GDP + 2 H+ + Phosphate  (cytosol)
   Genes: WP_016911385.1

20. GMP reductase, EC 1.7.1.7
   GMP + 2 H+ + NADPH → IMP + NADP+ + Ammonium  (cytosol)
   Genes: guaC

21. IMP dehydrogenase, EC 1.1.1.205
   H2O + IMP + NAD+ → H+ + NADH + Xanthosine 5'-phosphate  (cytosol)
   Genes: WP_016911842.1

22. GMP synthase, EC 6.3.5.2
   ATP + L-Glutamine + H2O + Xanthosine 5'-phosphate → AMP + L-Glutamate + GMP + 2 H+ + Diphosphate  (cytosol)
   Genes: WP_016911843.1

Subsystem: Purine and Pyrimidine Biosynthesis